Pyruvate metabolism - Bordetella bronchiseptica RB50
KEGG pathway bbr00620
Organism: Bordetella bronchiseptica RB50 (Prokaryotes > Bacteria > Betaproteobacteria > Bordetella)
Derived from the reference map by orthology, which does not show that the pathway is active here.
Class: Metabolism > Carbohydrate metabolism

Pyruvate oxidation, pyruvate => acetyl-CoA (module M00307, complete in this genome)
(1) Pyruvate + Thiamin diphosphate => 2-(alpha-Hydroxyethyl)thiamine diphosphate. Pyruvate + Thiamin diphosphate <=> 2-(alpha-Hydroxyethyl)thiamine diphosphate + CO2 (R00014, EC 1.2.4.1). Catalysed by pyruvate dehydrogenase E1 component: aceE (BB2536), aceE (BB3672).
(2) 2-(alpha-Hydroxyethyl)thiamine diphosphate + Enzyme N6-(lipoyl)lysine <=> [Dihydrolipoyllysine-residue acetyltransferase] S-acetyldihydrolipoyllysine + Thiamin diphosphate (R03270, EC 1.2.4.1). Catalysed by pyruvate dehydrogenase E1 component: aceE.
(3) [Dihydrolipoyllysine-residue acetyltransferase] S-acetyldihydrolipoyllysine <=> Acetyl-CoA + Enzyme N6-(dihydrolipoyl)lysine. Acetyl-CoA + Enzyme N6-(dihydrolipoyl)lysine <=> CoA + [Dihydrolipoyllysine-residue acetyltransferase] S-acetyldihydrolipoyllysine (R02569, EC 2.3.1.12). Catalysed by pyruvate dehydrogenase E2 component (dihydrolipoyllysine-residue acetyltransferase): aceF (BB2537), BB4703.
- Alternative to steps 1-3: Pyruvate => Acetyl-CoA. Pyruvate + CoA + NAD+ <=> Acetyl-CoA + CO2 + NADH + H+ (R00209, EC 1.2.1.104). Catalysed by pyruvate dehydrogenase E1 component: aceE; dihydrolipoyl dehydrogenase: lpdA (BB2538), BB3010, odhL (BB3667), lpdA (BB4695); pyruvate dehydrogenase E2 component (dihydrolipoyllysine-residue acetyltransferase): aceF, BB4703.
(4) Enzyme N6-(dihydrolipoyl)lysine <=> Enzyme N6-(lipoyl)lysine. Enzyme N6-(dihydrolipoyl)lysine + NAD+ <=> Enzyme N6-(lipoyl)lysine + NADH + H+ (R07618, EC 1.8.1.4). Catalysed by dihydrolipoyl dehydrogenase: lpdA, BB3010, odhL.

Phosphate acetyltransferase-acetate kinase pathway, acetyl-CoA => acetate (module M00579, complete in this genome)
(1) Acetyl-CoA <=> Acetyl phosphate. Acetyl-CoA + Orthophosphate <=> CoA + Acetyl phosphate (R00230, EC 2.3.1.8). Catalysed by phosphate acetyltransferase: BB1385.
(2) Acetyl phosphate <=> Acetate. ATP + Acetate <=> ADP + Acetyl phosphate (R00315, EC 2.7.2.1). Catalysed by acetate kinase: ackA (BB1384).

CAM (Crassulacean acid metabolism), dark (module M00168, complete in this genome)
(1) Phosphoenolpyruvate + CO2 => Oxaloacetate. Orthophosphate + Oxaloacetate <=> H2O + Phosphoenolpyruvate + CO2 (R00345, EC 4.1.1.31). Catalysed by phosphoenolpyruvate carboxylase: ppc (BB0420).
(2) Oxaloacetate <=> (S)-Malate. (S)-Malate + NAD+ <=> Oxaloacetate + NADH + H+ (R00342, EC 1.1.1.37). Catalysed by malate dehydrogenase: mdH (BB3684).

Further reactions
- (S)-Malate <=> Pyruvate + CO2. (S)-Malate + NADP+ <=> Pyruvate + CO2 + NADPH + H+ (R00216, EC 1.1.1.40). Catalysed by malate dehydrogenase (oxaloacetate-decarboxylating)(NADP+): maeB (BB0926), maeB (BB1376), maeB (BB3673).
- Pyruvate <=> Phosphoenolpyruvate. ATP + Pyruvate + H2O <=> AMP + Phosphoenolpyruvate + Orthophosphate (R00199, EC 2.7.9.2). Catalysed by pyruvate, water dikinase: ppsA (BB2622).
- Phosphoenolpyruvate => Pyruvate. ATP + Pyruvate <=> ADP + Phosphoenolpyruvate (R00200, EC 2.7.1.40). Catalysed by pyruvate kinase: pykA (BB4098).
- Acetyl phosphate => Acetate. Acetyl phosphate + H2O <=> Acetate + Orthophosphate (R00317, EC 3.6.1.7). Catalysed by acylphosphatase: BB4981.
- Acetate <=> Acetyl-CoA. ATP + Acetate + CoA <=> ADP + Acetyl-CoA + Orthophosphate (R00229, EC 6.2.1.13). Catalysed by acetate---CoA ligase (ADP-forming) subunit beta: BB0668, BB1575; acetate---CoA ligase (ADP-forming): BB4708, BB4808.
- Acetate <=> Acetyl adenylate. ATP + Acetate <=> Diphosphate + Acetyl adenylate (R00316, EC 6.2.1.1). Catalysed by acetyl-CoA synthetase: BB0615, BB1153, BB3695, BB3725.
- Acetyl adenylate <=> Acetyl-CoA. Acetyl adenylate + CoA <=> AMP + Acetyl-CoA (R00236, EC 6.2.1.1). Catalysed by acetyl-CoA synthetase: BB0615, BB1153, BB3695, BB3725.
- Acetyl-CoA => Acetoacetyl-CoA. 2 Acetyl-CoA <=> CoA + Acetoacetyl-CoA (R00238, EC 2.3.1.9). Catalysed by acetyl-CoA C-acetyltransferase: BB0546, BB0578, BB0614, BB1795, BB3140, BB3364, BB3547, BB4250, BB4947.
- Acetyl-CoA => (S)-Malate. (S)-Malate + CoA <=> Acetyl-CoA + H2O + Glyoxylate (R00472, EC 2.3.3.9). Catalysed by malate synthase: glcB (BB0095).
- Pyruvate => Oxaloacetate. ATP + Pyruvate + HCO3- <=> ADP + Orthophosphate + Oxaloacetate (R00344, EC 6.4.1.1). Catalysed by pyruvate carboxylase: BB0610.
- Pyruvate => Acetate. Pyruvate + Ubiquinone + H2O <=> Acetate + Ubiquinol + CO2 (R03145, EC 1.2.5.1). Catalysed by pyruvate dehydrogenase (quinone): BB2856.
- Acetate <=> Acetyl-CoA. Succinyl-CoA + Acetate <=> Acetyl-CoA + Succinate (R10343, EC 2.8.3.18). Catalysed by succinyl-CoA:acetate CoA-transferase: BB1861.
- Acetyl-CoA => Malonyl-CoA. ATP + Acetyl-CoA + HCO3- <=> ADP + Orthophosphate + Malonyl-CoA (R00742, EC 6.4.1.2). Catalysed by acetyl-CoA carboxylase, biotin carboxylase subunit: accC (BB1572), accC (BB2689), fabG (BB4389), accC (BB4735); acetyl-CoA carboxylase carboxyl transferase subunit alpha: accA (BB1737); acetyl-CoA carboxylase carboxyl transferase subunit beta: accD (BB3772); acetyl-CoA carboxylase biotin carboxyl carrier protein: BB1566, BB1574, madF (BB2688), fabE (BB4390), BB4733, accB (BB4734).
- Acetyl-CoA => alpha-Isopropylmalate. alpha-Isopropylmalate + CoA <=> Acetyl-CoA + 3-Methyl-2-oxobutanoic acid + H2O (R01213, EC 2.3.3.13). Catalysed by 2-isopropylmalate synthase: leuA (BB0429), leuA (BB4924).
- Pyruvate <=> (R)-Lactate. (R)-Lactate + Quinone <=> Pyruvate + Hydroquinone (R11591, EC 1.1.5.12). Catalysed by D-lactate dehydrogenase (quinone): dld (BB4787).
- (R)-Lactate => Pyruvate. (R)-Lactate + 2 Ferricytochrome c <=> Pyruvate + 2 Ferrocytochrome c + 2 H+ (R00197, EC 1.1.2.4). Catalysed by D-lactate dehydrogenase (cytochrome): BB1937.
- (R)-Lactate <=> Pyruvate. (R)-Lactate + NAD+ <=> Pyruvate + NADH + H+ (R00704, EC 1.1.1.28). Catalysed by D-lactate dehydrogenase (quinone): dld.
- Phosphoenolpyruvate => Pyruvate. Nucleoside triphosphate + Pyruvate <=> NDP + Phosphoenolpyruvate (R02320, EC 2.7.1.40). Catalysed by pyruvate kinase: pykA.
- Oxaloacetate <=> Phosphoenolpyruvate. GTP + Oxaloacetate <=> GDP + Phosphoenolpyruvate + CO2 (R00431, EC 4.1.1.32). Catalysed by phosphoenolpyruvate carboxykinase (GTP): pckG (BB2434).
- Oxaloacetate <=> Phosphoenolpyruvate. ITP + Oxaloacetate <=> IDP + Phosphoenolpyruvate + CO2 (R00726, EC 4.1.1.32). Catalysed by phosphoenolpyruvate carboxykinase (GTP): pckG.
- Oxaloacetate => Pyruvate. Oxaloacetate + 2 Sodium cation <=> Pyruvate + CO2 + 2 Sodium cation (R12212, EC 7.2.4.2). Catalysed by oxaloacetate decarboxylase (Na+ extruding) subunit alpha: BB1567.
- (S)-Malate <=> Fumarate. (S)-Malate <=> Fumarate + H2O (R01082, EC 4.2.1.2). Catalysed by fumarate hydratase, class I: BB4081; fumarate hydratase subunit alpha: BB0356; fumarate hydratase subunit beta: BB0355; fumarate hydratase, class II: fumC (BB4054).
- (S)-Lactate => Pyruvate. (S)-Lactate + 2 Ferricytochrome c <=> Pyruvate + 2 Ferrocytochrome c + 2 H+ (R00196, EC 1.1.2.3). Catalysed by L-lactate dehydrogenase (cytochrome): lldD (BB2895), lldD (BB4980).
- (S)-Lactate <=> Pyruvate. (S)-Lactate + NAD+ <=> Pyruvate + NADH + H+ (R00703, EC 1.1.1.27). Catalysed by L-lactate dehydrogenase: ldh (BB4524).
- Acetaldehyde <=> Acetate. Acetaldehyde + NAD+ + H2O <=> Acetate + NADH + H+ (R00710, EC 1.2.1.3). Catalysed by aldehyde dehydrogenase (NAD+): BB0651, BB0744, BB4965.
- Acetaldehyde <=> Acetate. Acetaldehyde + NADP+ + H2O <=> Acetate + NADPH + H+ (R00711, EC 1.2.1.-). Catalysed by aldehyde dehydrogenase: acoD (BB2388).
- Ethanol <=> Acetaldehyde. Ethanol + NAD+ <=> Acetaldehyde + NADH + H+ (R00754, EC 1.1.1.1). Catalysed by S-(hydroxymethyl)glutathione dehydrogenase / alcohol dehydrogenase: adhI (BB4838).
- (R)-S-Lactoylglutathione => (R)-Lactate. (R)-S-Lactoylglutathione + H2O <=> Glutathione + (R)-Lactate (R01736, EC 3.1.2.6). Catalysed by hydroxyacylglutathione hydrolase: gloB (BB4280).
- (R)-Lactaldehyde <=> Methylglyoxal. (R)-Lactaldehyde + NAD+ <=> Methylglyoxal + NADH + H+ (R02527, EC 1.1.1.79). Catalysed by glyoxylate/hydroxypyruvate reductase: BB0425, BB1874.
- (R)-S-Lactoylglutathione <=> Methylglyoxal. (R)-S-Lactoylglutathione <=> Glutathione + Methylglyoxal (R02530, EC 4.4.1.5). Catalysed by lactoylglutathione lyase: gloA (BB4094).

Other genes on the map
- BB4132: putative enzyme [K29029; EC 5.3.2.2]

Compounds on the reference map, across all species
Pyruvate; Acetyl-CoA; Acetate; Oxaloacetate; Succinate; Formate; Thiamin diphosphate; Phosphoenolpyruvate; Malonyl-CoA; Acetaldehyde; Fumarate; (S)-Malate; (S)-Lactate; Acetyl phosphate; (R)-Lactate; Acetoacetyl-CoA; (S)-Lactaldehyde; Ethanol; Methylglyoxal; (R)-Lactaldehyde; (R)-2-Hydroxybutane-1,2,4-tricarboxylate; (R)-2-Ethylmalate; alpha-Isopropylmalate; Acetylenedicarboxylate; (R)-S-Lactoylglutathione; 2-Hydroxyethylenedicarboxylate; 2-(alpha-Hydroxyethyl)thiamine diphosphate; Acetyl adenylate; 2-Propylmalate; Enzyme N6-(lipoyl)lysine; Enzyme N6-(dihydrolipoyl)lysine; [Dihydrolipoyllysine-residue acetyltransferase] S-acetyldihydrolipoyllysine

Modules complete in this genome
- Phosphate acetyltransferase-acetate kinase pathway, acetyl-CoA => acetate (M00579)
- CAM (Crassulacean acid metabolism), dark (M00168)
- Pyruvate oxidation, pyruvate => acetyl-CoA (M00307)

Related pathways
- Glycolysis / Gluconeogenesis; Citrate cycle (TCA cycle); Fatty acid biosynthesis; Alanine, aspartate and glutamate metabolism; Glycine, serine and threonine metabolism; Valine, leucine and isoleucine biosynthesis; Lysine biosynthesis; Glyoxylate and dicarboxylate metabolism; Propanoate metabolism; Butanoate metabolism; Nicotinate and nicotinamide metabolism
